A KEGG organism pathway
Organism: Escherichia coli O7:K1 IAI39 (ExPEC) (Prokaryotes > Bacteria > Enterobacteria > Escherichia)
Projected from a reference pathway through KEGG orthologs, so not all of it need apply to this organism.

Reactions:
- Daidzin => Daidzein. Daidzin + H2O <=> Daidzein + beta-D-Glucose (R13051, EC 3.2.1.21). Catalysed by beta-glucosidase: bglX (ECIAI39_0864).
- Genistin => Genistein. Genistin + H2O <=> Genistein + beta-D-Glucose (R13052, EC 3.2.1.21). Catalysed by beta-glucosidase: bglX.
- Isoquercitrin => Quercetin. Isoquercitrin + H2O <=> Quercetin + beta-D-Glucose (R13065, EC 3.2.1.21). Catalysed by beta-glucosidase: bglX.
- Naringenin 7-O-beta-D-glucoside => Naringenin. Naringenin 7-O-beta-D-glucoside + H2O <=> Naringenin + beta-D-Glucose (R13081, EC 3.2.1.21). Catalysed by beta-glucosidase: bglX.

Name of this pathway: Degradation of flavonoids - Escherichia coli O7:K1 IAI39 (ExPEC)
KEGG pathway ect00946
Class: Metabolism > Biosynthesis of other secondary metabolites
